Urea cycle in Helicobacter pylori CPY1962
Subsystem of AGORA2 Helicobacter pylori CPY1962, a genome-scale metabolic model of Helicobacter pylori CPY1962, version 2.01. It holds 5 reactions and 8 genes.
Reactions are grouped by the subsystem they have in other AGORA2 strains.

1. Arginase (ARGN), EC 3.5.3.1
   L-arginine + H2O → Ornithine + Urea  (cytoplasm)
   Genes: AYS26_RS00650 or WP_000604422.1
   Rhea 20572; KEGG R00551; MetaNetX MNXR95945

2. Glycine Amidinotransferase, Cytosolic (GLYAMDTRc), EC 2.1.4.1
   L-arginine + Glycine ⇌ guanidinoacetic acid + Ornithine  (cytoplasm)
   Genes: WP_001155135.1 or AYS26_RS00455
   MetaNetX MNXR100312

3. Ornithine Decarboxylase (ORNDC), EC 4.1.1.17
   H+ + Ornithine → CO2 + Putrescine  (cytoplasm)
   Genes: AYS26_RS02465 or WP_000483617.1
   Rhea 22967; KEGG R00670; MetaNetX MNXR102209

4. Spermidine Synthase (SPMS), EC 2.5.1.16
   S-Adenosylmethioninamine + Putrescine → 5-Methylthioadenosine + H+ + Spermidine  (cytoplasm)
   Genes: WP_000265075.1 or AYS26_RS05790
   KEGG R01920; MetaNetX MNXR95860

5. L-Glutamate 5-Semialdehyde Dehydratase (Spontaneous) (G5SADs)
   L-Glutamate 5-semialdehyde → 1-Pyrroline-5-carboxylate + H2O + H+  (cytoplasm)
   Rhea 28237; KEGG R03314; MetaNetX MNXR99897